One subsystem of EMBL GEMs Blautia obeum 2789STDY5608838, a genome-scale metabolic model of Blautia obeum 2789STDY5608838: 4 reactions and 12 genes.
The model file names no subsystems; reactions are grouped by the subsystem or pathway that their identifiers have in BiGG, VMH, KEGG or MetaCyc, so a group may be only a fragment of its pathway.

reaction | equation | compartment | EC | gene rule | PMID
CODH/Acetyl-CoA synthase (Wood-Ljundahl) | CO2 + CoA + H+ + Ferredoxin (reduced form 4:2) + Methylcorrinoid iron sulfur protein → Acetyl-CoA + H2O + Ferredoxin (oxidized form 4:2) + Corrinoid Iron sulfur protein | cytosol | - | WP_019161837.1 and WP_022380764.1 and WP_022380766.1 and WP_025577064.1 and WP_025577065.1 and WP_055052415.1 and WP_055052416.1 and WP_055054289.1 | -
Methyltetrahydrofolate:corrinoid/iron-sulfur protein methyltransferase (MeTr) | 5-Methyltetrahydrofolate + Corrinoid Iron sulfur protein ⇌ 5,6,7,8-Tetrahydrofolate + Methylcorrinoid iron sulfur protein | cytosol | - | WP_022380768.1 | -
5,10-methylenetetrahydrofolate reductase (Ferredoxin) Electron bifurcating | H+ + 5,10-Methylenetetrahydrofolate + 2 NADH + Ferredoxin (oxidized form 4:2) ⇌ 5-Methyltetrahydrofolate + 2 NAD+ + Ferredoxin (reduced form 4:2) | cytosol | - | WP_008706433.1 and WP_008706435.1 | -
Formate Dehydrogenase(Ferredoxin dependent) | CO2 + H+ + Ferredoxin (reduced form 4:2) → Formate + Ferredoxin (oxidized form 4:2) | cytosol | - | WP_055053035.1 | -

Genes: WP_019161837.1, WP_022380764.1, WP_022380766.1, WP_025577064.1, WP_025577065.1, WP_055052415.1, WP_055052416.1, WP_055054289.1, WP_055053035.1, WP_022380768.1, WP_008706433.1, WP_008706435.1

Subsystem: Wood Ljungadhl Pathway